One carbon pool by folate in Dehalococcoides mccartyi 195
Subsystem of KBase model GCF_000011905.1, a genome-scale metabolic model of Dehalococcoides mccartyi 195. It holds 4 reactions and 4 genes.
The model file names no subsystems; reactions are grouped by the subsystem or pathway that their identifiers have in BiGG, VMH, KEGG or MetaCyc, so a group may be only a fragment of its pathway.

1. 5,10-methylenetetrahydrofolate:NADP+ oxidoreductase (rxn00907_c0), EC 1.5.1.5
   NADP + 5-10-Methylenetetrahydrofolate <=> NADPH + 5-10-Methenyltetrahydrofolate  (cytosol)
   Genes: DET_RS03675 and DET_RS03515

2. 5,10-Methenyltetrahydrofolate 5-hydrolase(decyclizing) (rxn01211_c0), EC 3.5.4.9
   H2O + 5-10-Methenyltetrahydrofolate <=> H+ + 10-Formyltetrahydrofolate  (cytosol)
   Genes: (DET_RS03690 and DET_RS03530) or (DET_RS03675 and DET_RS03515)

3. Formate:tetrahydrofolate ligase (ADP-forming) (rxn00690_c0), EC 6.3.4.3
   ATP + Formate + Tetrahydrofolate <=> ADP + Phosphate + 10-Formyltetrahydrofolate  (cytosol)
   Genes: DET_RS03690 and DET_RS03530

4. 5,6,7,8-Tetrahydrofolate:NADP+ oxidoreductase (rxn00686_c0), EC 1.5.1.3
   NADPH + H+ + Dihydrofolate => NADP + Tetrahydrofolate  (cytosol)

Genes: DET_RS03675, DET_RS03515, DET_RS03690, DET_RS03530